AGORA 1.03 Clostridium sporogenes ATCC 15579: Nucleotide interconversion
Organism: Clostridium sporogenes ATCC 15579
66 reactions and 30 genes.

1. Adenylate Kinase, EC 2.7.4.3
   AMP + ATP ⇌ 2 ADP  (cytosol)
   Genes: 6666666.58973.peg.91

2. Adentylate Kinase (GTP), EC 2.7.4.10, 2.7.4.4
   AMP + GTP ⇌ ADP + GDP  (cytosol)
   Genes: 6666666.58973.peg.91

3. Adenylate Cyclase, EC 4.6.1.1
   ATP → 3,5-cyclic AMP(1-) + Diphosphate  (cytosol)
   Genes: 6666666.58973.peg.727

4. ADPribose Diphosphatase, EC 3.6.1.13
   ADPribose + H2O → AMP + 2 H+ + alpha-D-Ribose 5-phosphate  (cytosol)
   Genes: 6666666.58973.peg.1076 or 6666666.58973.peg.1084 or 6666666.58973.peg.3046

5. Adenylosuccinate Synthase, EC 6.3.4.4
   L-aspartate(1-) + GTP + IMP → N6-(1,2-Dicarboxyethyl)-AMP + GDP + 2 H+ + phosphate  (cytosol)
   Genes: 6666666.58973.peg.911

6. 3, 5-Bisphosphate Nucleotidase, EC 3.1.3.7, 3.1.3.97
   H2O + adenosine 3,5-bismonophosphate(4-) → AMP + phosphate  (cytosol)

7. ATPcytidine 5-Phosphotransferase, EC 2.7.1.213, 2.7.1.48
   ATP + Cytidine → ADP + CMP + H+  (cytosol)
   Genes: 6666666.58973.peg.722 or 6666666.58973.peg.2378

8. cytidine kinase (GTP), EC 2.7.1.213, 2.7.1.48
   Cytidine + GTP → CMP + GDP + H+  (cytosol)
   Genes: 6666666.58973.peg.722 or 6666666.58973.peg.2378

9. Cytidylate Kinase (CMP), EC 2.7.4.14, 2.7.4.25
   ATP + CMP ⇌ ADP + CDP  (cytosol)
   Genes: 6666666.58973.peg.3115

10. adenylate kinase (CTP)
   AMP + CTP ⇌ ADP + CDP  (cytosol)
   Genes: 6666666.58973.peg.91

11. Nucleoside-Diphosphate Kinase (ATP:CDP), EC 2.7.4.6
   ATP + CDP ⇌ ADP + CTP  (cytosol)

12. ribonucleoside-triphosphate reductase (CTP), EC 1.17.4.2
   CTP + Reduced thioredoxin → dCTP + H2O + Oxidized thioredoxin  (cytosol)
   Genes: 6666666.58973.peg.824

13. adenylate kinase (dCTP)
   AMP + dCTP ⇌ ADP + dCDP  (cytosol)
   Genes: 6666666.58973.peg.91

14. Cytidylate Kinase (dCMP), EC 2.7.4.13, 2.7.4.14, 2.7.4.25
   ATP + dCMP ⇌ ADP + dCDP  (cytosol)
   Genes: 6666666.58973.peg.3115

15. Nucleoside-Diphosphate Kinase (ATP:dCDP), EC 2.7.4.6
   ATP + dCDP ⇌ ADP + dCTP  (cytosol)

16. Ribonucleoside-Diphosphate Reductase (CDP), EC 1.17.4.1
   CDP + Reduced thioredoxin → dCDP + H2O + Oxidized thioredoxin  (cytosol)
   Genes: 6666666.58973.peg.2120 or 6666666.58973.peg.2119

17. Deoxyguanylate Kinase (dGMP:ATP), EC 2.7.4.12, 2.7.4.13, 2.7.4.8
   ATP + dGMP ⇌ ADP + dGDP  (cytosol)
   Genes: 6666666.58973.peg.2409

18. adenylate kinase (dGTP)
   AMP + dGTP ⇌ ADP + dGDP  (cytosol)
   Genes: 6666666.58973.peg.91

19. Nucleoside-Diphosphate Kinase (ATP:dGDP), EC 2.7.4.6
   ATP + dGDP ⇌ ADP + dGTP  (cytosol)

20. Nucleoside triphosphate tripolyhydrolase, EC 3.1.5.1
   dGTP + H2O → Deoxyguanosine + triphosphate(5-)  (cytosol)
   Genes: 6666666.58973.peg.1996

21. adenylate kinase (Inorganic triphosphate), EC 2.7.4.3
   AMP + triphosphate(5-) ⇌ ADP + Diphosphate  (cytosol)
   Genes: 6666666.58973.peg.91

22. Deoxyuridine Kinase (ATP:Deoxyuridine), EC 2.7.1.145, 2.7.1.21
   ATP + Deoxyuridine → ADP + dUMP + H+  (cytosol)
   Genes: 6666666.58973.peg.781

23. Thymidylate Synthase, EC 2.1.1.45
   dUMP + 5,10-Methylenetetrahydrofolate → 7,8-Dihydrofolate + dTMP  (cytosol)
   Genes: 6666666.58973.peg.1399

24. DTMP Kinase, EC 2.7.4.12, 2.7.4.13, 2.7.4.9
   ATP + dTMP → ADP + dTDP  (cytosol)
   Genes: 6666666.58973.peg.861

25. adenylate kinase (dTTP)
   AMP + dTTP ⇌ ADP + dTDP  (cytosol)
   Genes: 6666666.58973.peg.91

26. Nucleoside-Diphosphate Kinase (ATP:dTDP), EC 2.7.4.6
   ATP + dTDP ⇌ ADP + dTTP  (cytosol)

27. ATP:dUMP Phosphotransferase
   ATP + dUMP ⇌ ADP + dUDP  (cytosol)
   Genes: 6666666.58973.peg.2496

28. adenylate kinase (dUTP)
   AMP + dUTP ⇌ ADP + dUDP  (cytosol)
   Genes: 6666666.58973.peg.91

29. Nucleoside-Diphosphate Kinase (ATP:dUDP), EC 2.7.4.6
   ATP + dUDP ⇌ ADP + dUTP  (cytosol)

30. Deoxyuridine Phosphorylase, EC 2.4.2.1, 2.4.2.2, 2.4.2.3
   Deoxyuridine + phosphate ⇌ 2-Deoxy-D-ribose 1-phosphate + uracil  (cytosol)
   Genes: 6666666.58973.peg.3051 or 6666666.58973.peg.3050

31. IMP Dehydrogenase, EC 1.1.1.205
   H2O + IMP + NAD+ → H+ + NADH + Xanthosine 5-phosphate  (cytosol)
   Genes: 6666666.58973.peg.282

32. GMP Synthase, EC 6.3.5.2
   ATP + L-glutamine + H2O + Xanthosine 5-phosphate → AMP + L-glutamate(1-) + GMP + 2 H+ + Diphosphate  (cytosol)
   Genes: 6666666.58973.peg.283

33. Guanylate Kinase (GMP:ATP), EC 2.7.4.8
   ATP + GMP ⇌ ADP + GDP  (cytosol)
   Genes: 6666666.58973.peg.2409

34. guanylate kinase (GMPdATP), EC 2.7.4.8
   dATP + GMP ⇌ dADP + GDP  (cytosol)
   Genes: 6666666.58973.peg.2409

35. adenylate kinase (dATP)
   AMP + dATP ⇌ ADP + dADP  (cytosol)
   Genes: 6666666.58973.peg.91

36. Nucleoside-Diphosphate Kinase (ATP:dADP), EC 2.7.4.6
   ATP + dADP ⇌ ADP + dATP  (cytosol)

37. ATP:AMP Phosphotransferase Ec:2.7.4.11
   ATP + dAMP(2-) ⇌ ADP + dADP  (cytosol)
   Genes: 6666666.58973.peg.91

38. 5-Nucleotidase (GMP), EC 3.1.3.5
   GMP + H2O → Guanosine + phosphate  (cytosol)

39. Guanosine ribohydrolase, EC 3.2.2.1, 3.2.2.8
   Guanosine + H2O → Guanine + D-ribose  (cytosol)
   Genes: 6666666.58973.peg.2307

40. 5-Nucleotidase (XMP), EC 3.1.3.5
   H2O + Xanthosine 5-phosphate → phosphate + xanthosine  (cytosol)

41. Purine-Nucleoside Phosphorylase (Xanthosine), EC 2.4.2.-, 2.4.2.1
   phosphate + xanthosine ⇌ alpha-D-Ribose 1-phosphate + Xanthine  (cytosol)
   Genes: 6666666.58973.peg.3050

42. Purine-Nucleoside Phosphorylase (Adenosine), EC 2.4.2.1
   Adenosine + phosphate ⇌ Adenine + alpha-D-Ribose 1-phosphate  (cytosol)
   Genes: 6666666.58973.peg.3050

43. adenine deaminase, EC 3.5.4.2
   Adenine + H2O + H+ → Hypoxanthine + Ammonium  (cytosol)
   Genes: 6666666.58973.peg.596

44. hypoxanthine dehydrogenase, EC 1.17.1.4
   H2O + Hypoxanthine + NAD+ → H+ + NADH + Xanthine  (cytosol)
   Genes: 6666666.58973.peg.3622 or (6666666.58973.peg.2052 or 6666666.58973.peg.3623) or 6666666.58973.peg.3621

45. Xanthosine hydrolase, EC 3.2.2.1
   H2O + xanthosine → D-ribose + Xanthine  (cytosol)
   Genes: 6666666.58973.peg.2307

46. Inosine hydrolase, EC 3.2.2.1, 3.2.2.2, 3.2.2.8
   H2O + Inosine → Hypoxanthine + D-ribose  (cytosol)
   Genes: 6666666.58973.peg.2307

47. Nucleoside-Diphosphate Kinase (ATP:GDP), EC 2.7.4.6
   ATP + GDP ⇌ ADP + GTP  (cytosol)

48. Nucleoside-Diphosphate Kinase (ATP:UDP), EC 2.7.4.6
   ATP + UDP ⇌ ADP + UTP  (cytosol)

49. CTP Synthase (NH3), EC 6.3.4.2
   ATP + Ammonium + UTP → ADP + CTP + 2 H+ + phosphate  (cytosol)
   Genes: 6666666.58973.peg.785

50. UTPcytidine 5-phosphotransferase
   Cytidine + UTP → CMP + H+ + UDP  (cytosol)
   Genes: 6666666.58973.peg.722 or 6666666.58973.peg.2378

51. ribonucleoside-triphosphate reductase (UTP), EC 1.17.4.2
   Reduced thioredoxin + UTP → dUTP + H2O + Oxidized thioredoxin  (cytosol)
   Genes: 6666666.58973.peg.824

52. Uridine triphosphate:AMP phosphotransferase
   AMP + UTP ⇌ ADP + UDP  (cytosol)
   Genes: 6666666.58973.peg.91

53. 5-Nucleotidase (dAMP), EC 3.1.3.5, 3.1.3.89
   dAMP(2-) + H2O → 2-deoxyadenosine + phosphate  (cytosol)

54. Deoxyadenosine Deaminase, EC 3.5.4.4
   2-deoxyadenosine + H2O + H+ → Deoxyinosine + Ammonium  (cytosol)
   Genes: 6666666.58973.peg.1628

55. 5-Nucleotidase (AMP), EC 3.1.3.5
   AMP + H2O → Adenosine + phosphate  (cytosol)

56. 5-Nucleotidase (dGMP), EC 3.1.3.5, 3.1.3.89
   dGMP + H2O → Deoxyguanosine + phosphate  (cytosol)

57. Ribonucleoside-Diphosphate Reductase (ADP), EC 1.17.4.1
   ADP + Reduced thioredoxin → dADP + H2O + Oxidized thioredoxin  (cytosol)
   Genes: 6666666.58973.peg.2120 or 6666666.58973.peg.2119

58. Ribonucleoside-Diphosphate Reductase (GDP), EC 1.17.4.1
   GDP + Reduced thioredoxin → dGDP + H2O + Oxidized thioredoxin  (cytosol)
   Genes: 6666666.58973.peg.2120 or 6666666.58973.peg.2119

59. Ribonucleoside-Diphosphate Reductase (UDP), EC 1.17.4.1
   Reduced thioredoxin + UDP → dUDP + H2O + Oxidized thioredoxin  (cytosol)
   Genes: 6666666.58973.peg.2120 or 6666666.58973.peg.2119

60. ribonucleoside-triphosphate reductase (ATP), EC 1.17.4.2
   ATP + Reduced thioredoxin → dATP + H2O + Oxidized thioredoxin  (cytosol)
   Genes: 6666666.58973.peg.824

61. ribonucleoside-triphosphate reductase (GTP), EC 1.17.4.2
   GTP + Reduced thioredoxin → dGTP + H2O + Oxidized thioredoxin  (cytosol)
   Genes: 6666666.58973.peg.824

62. Sulfate Adenylyltransferase, EC 2.7.7.4
   ATP + H+ + sulfate → 5-adenylyl sulfate(2-) + Diphosphate  (cytosol)

63. Thymidine Kinase (ATP:Thymidine), EC 2.7.1.145, 2.7.1.21
   ATP + Thymidine → ADP + dTMP + H+  (cytosol)
   Genes: 6666666.58973.peg.781

64. UMP Kinase, EC 2.7.4.14, 2.7.4.22, 2.7.4.4
   ATP + UMP ⇌ ADP + UDP  (cytosol)
   Genes: 6666666.58973.peg.2496

65. ITPcytidine 5-phosphotransferase
   Cytidine + ITP(3-) → CMP + H+ + IDP(3-)  (cytosol)
   Genes: 6666666.58973.peg.3115

66. Nucleoside-Diphosphate Kinase (ATP:IDP), EC 2.7.4.6
   ATP + IDP(3-) ⇌ ADP + ITP(3-)  (cytosol)

Genes: 6666666.58973.peg.596, 6666666.58973.peg.91, 6666666.58973.peg.727, 6666666.58973.peg.1076, 6666666.58973.peg.1084, 6666666.58973.peg.3046, 6666666.58973.peg.911, 6666666.58973.peg.785, 6666666.58973.peg.722, 6666666.58973.peg.2378, 6666666.58973.peg.3115, 6666666.58973.peg.1628, 6666666.58973.peg.2409, 6666666.58973.peg.861, 6666666.58973.peg.781, 6666666.58973.peg.3051, 6666666.58973.peg.3050, 6666666.58973.peg.283, 6666666.58973.peg.2307, 6666666.58973.peg.3622, 6666666.58973.peg.2052, 6666666.58973.peg.3623, 6666666.58973.peg.3621, 6666666.58973.peg.282, 6666666.58973.peg.1996, 6666666.58973.peg.2120, 6666666.58973.peg.2119, 6666666.58973.peg.824, 6666666.58973.peg.1399, 6666666.58973.peg.2496